# Sulfur Metabolism (Propanesulfonate) (SMP0442548)

Organism: Bacteroides sp. D1
Category: Metabolite Pathway / Metabolic
Propagated by homology from SMP0000941

## Summary
The sulfur metabolism pathway starts in three possible ways. The first is the uptake of sulfate through an active transport reaction via a sulfate transport system containing an ATP-binding protein which hydrolyses ATP. Sulfate is converted by the sulfate adenylyltransferase enzymatic complex to adenosine phosphosulfate through the addition of adenine from a molecule of ATP, along with one phosphate group. Adenosine phosphosulfate is further converted to phoaphoadenosine phosphosulfate through an ATP hydrolysis and dehydrogenation reaction by the adenylyl-sulfate kinase. Phoaphoadenosine phosphosulfate is finally dehydrogenated and converted to sulfite by phosphoadenosine phosphosulfate reductase. This reaction requires magnesium, and adenosine 3',5'-diphosphate is the bi-product. A thioredoxin is also oxidized. Sulfite can also be produced from the dehydrogenation of cyanide along with the conversion of thiosulfate to thiocyanate by the thiosulfate sulfurtransferase enzymatic complex. Sulfite next undergoes a series of reactions that lead to the production of pyruvic acid, which is a precursor for pathways such as gluconeogenesis. The first reaction in this series is the conversion of sulfite to hydrogen sulfide through hygrogenation and the deoxygenation of sulfite to form a water molecule. The reaction is catalyzed by the sulfite reductase [NADPH] flavoprotein alpha and beta components. Siroheme, 4Fe-4S, flavin mononucleotide, and FAD function as cofactors or prosthetic groups. Hydrogen sulfide next undergoes dehydrogenation in a reversible reaction to form L-Cysteine and acetic acid, via the cysteine synthase complex and the coenzyme pyridoxal 5'-phosphate. L-Cysteine is dehydrogenated and converted to 2-aminoacrylic acid (a bronsted acid) and hydrogen sulfide(which may be reused) by a larger enzymatic complex composed of cysteine synthase A/B, protein malY, cystathionine-β-lyase, and tryptophanase, along with the coenzyme pyridoxal 5'-phosphate. 2-aminoacrylic acid isomerizes to 2-iminopropanoate, which along with a water molecule and a hydrogen ion is lastly converted to pyruvic acid and ammonium in a spontaneous fashion. The second possible initial starting point for sulfur metabolism is the import of taurine(an alternate sulfur source) into the cytoplasm via the taurine ABC transporter complex. Taurine, oxoglutaric acid, and oxygen are converted to sulfite by the alpha-ketoglutarate-dependent taurine dioxygenase. Carbon dioxide, succinic acid, and aminoacetaldehyde are bi-products of this reaction. Sulfite next enters pyruvic acid synthesis as already described. The third variant of sulfur metabolism starts with the import of an alkyl sulfate, in this case 1-butanesulfonate, into the cytoplasm via an aliphatic sulfonate ABC transporter complex which hydrolyses ATP. 1-butanesulfonate is dehydrogenated and along with oxygen is converted to sulfite and betaine aldehyde by the FMNH2-dependent alkanesulfonate monooxygenase enzyme. Water and flavin mononucleotide(which is used in a subsequent reaction as a prosthetic group) are also produced. Sulfite is next converted to pyruvic acid by the process already described.